rFASTCORMICS_Mouse_brain (BaloniLab/iMiceBrain): Pyruvate metabolism
Organism: Mus musculus
24 reactions and 38 genes.

- H2O + (R)-S-Lactoylglutathionate → H+ + (R)-Lactate + Reduced Glutathione in the mitochondrion. Hydroxyacylglutathione hydrolase  mitochondrial (EC 3.1.2.6), encoded by Hagh. Rhea 25245, 25246; KEGG R01736; MetaNetX MNXR100353.
- H2O + NAD+ + (S)-Lactaldehyde → 2 H+ + NADH + (S)-Lactate in the mitochondrion. Lactaldehyde dehydrogenase, mitochondrial (EC 1.2.1.22), encoded by Aldh6a1 or Aldh5a1 or Aldh4a1 or Aldh18a1 or Aldh2 or Aldh1b1. Rhea 14277, 14278; KEGG R01446; MetaNetX MNXR101018.
- NAD+ + (S)-Lactate ⇌ H+ + NADH + Pyruvate in the mitochondrion. L-lactate dehydrogenase, mitochondria (EC 1.1.1.27), encoded by Ldha or Ldhb or Ldhd. Rhea 23444, 23445; KEGG R00703; MetaNetX MNXR101040.
- Pyruvate + ATP + Bicarbonate → H+ + ADP + Orthophosphate + Oxaloacetate in the mitochondrion. Pyruvate carboxylase (EC 6.4.1.1), encoded by Pcx. Rhea 20844, 20845; KEGG R00344; MetaNetX MNXR102391.
- NAD+ + (S)-Malate → CO2 + NADH + Pyruvate in the mitochondrion. Malic enzyme  NAD   mitochondrial (EC 1.1.1.38, 1.1.1.39), encoded by Me2. Rhea 12653, 12654; KEGG R00214; MetaNetX MNXR101446.
- NADP+ + (S)-Malate → Pyruvate + NADPH + CO2 in the cytoplasm. Malic enzyme (NADP) (EC 1.1.1.40), encoded by Me1. Rhea 18253, 18254; KEGG R00216; MetaNetX MNXR101443.
- NAD+ + (R)-Lactate ⇌ H+ + Pyruvate + NADH in the cytoplasm. D-lactate dehydrogenase (EC 1.1.1.28), encoded by Ldhd. Rhea 16369, 16370; KEGG R00704; MetaNetX MNXR101037.
- NADP+ + (S)-Malate → NADPH + CO2 + Pyruvate in the mitochondrion. Malic enzyme  NADP   mitochondrial (EC 1.1.1.40), encoded by Me2 or Me3. Rhea 18253, 18254; KEGG R00216; MetaNetX MNXR101443.
- Glyceraldehyde 3-Phosphate → Orthophosphate + Methylglyoxal in the cytoplasm. Methyglyoxylate synthase 2 (from g3p), no gene assigned. MetaNetX MNXR101552.
- H+ + NADPH + Methylglyoxal → NADP+ + Hydroxyacetone in the cytoplasm. Aldose reductase (methylglyoxal) (EC 1.1.1.-), encoded by Akr1a1 or Akr7a5 or Akr1b1. Rhea 27986, 27987; KEGG R02528; MetaNetX MNXR95788.
- H+ + NADPH + Hydroxyacetone → NADP+ + (S)-Propane-1,2-Diol in the cytoplasm. Aldose reductase (acetol), encoded by Akr1a1 or Akr7a5 or Akr1b1. MetaNetX MNXR95789.
- NAD+ + (S)-Propane-1,2-Diol → H+ + NADH + (S)-Lactaldehyde in the cytoplasm. Lacaldehyde reductase (S-propane-1,2-diol forming) (EC 1.1.1.77), encoded by Adh6b or Adh1 or Adh5 or Ptgr3 or Adhfe1 or Adh4 or Adh7. Rhea 15933, 15934; KEGG R02258; MetaNetX MNXR95714.
- NAD+ + (S)-Lactaldehyde → H+ + NADH + Methylglyoxal in the cytoplasm. Alcohol dehydrogenase (L-lactaldehyde) (EC 1.1.1.21, 1.1.1.6, 1.1.1.78), encoded by Adh1 or Adhfe1 or Adh4 or Adh6b or Ptgr3 or Adh5 or Adh7. KEGG R02531, R10715; MetaNetX MNXR95715.
- Methylglyoxal + Reduced Glutathione → (R)-S-Lactoylglutathionate in the cytoplasm. Lactoylglutathione lyase (EC 4.4.1.5), encoded by Glo1. Rhea 19069, 19070; KEGG R02530; MetaNetX MNXR100355.
- NAD+ + (R)-Lactaldehyde + Reduced Glutathione ⇌ H+ + NADH + (R)-S-Lactoylglutathionate in the cytoplasm. D-Lactaldehyde NAD+ oxidoreductase (glutathione-formylating), encoded by Adh5. KEGG R03082; MetaNetX MNXR101009.
- H2O + (R)-S-Lactoylglutathionate → H+ + Reduced Glutathione + (R)-Lactate in the cytoplasm. Hydroxyacylglutathione hydrolase (EC 3.1.2.6), encoded by Hagh or Haghl. Rhea 25245, 25246; KEGG R01736; MetaNetX MNXR100353.
- (R)-Lactate [cytoplasm] + 2 Ferricytochrome C [mitochondrion] → 2 H+ [cytoplasm] + Pyruvate [cytoplasm] + 2 Ferrocytochrome C [mitochondrion]. (R)-Lactate:Ferricytochrome-C 2-Oxidoreductase, encoded by Ldhd or Cyb5d1.
- H+ + NADPH + Methylglyoxal → NADP+ + (R)-Lactaldehyde in the cytoplasm. D-Lactaldehyde:NADP+ 1-oxidoreductase, encoded by Grhpr. MetaNetX MNXR101007.
- NAD+ + (R)-Lactaldehyde → H+ + NADH + Methylglyoxal in the cytoplasm. Alcohol dehydrogenase (D-lactaldehyde), encoded by Adh1 or Adhfe1 or Adh4 or Adh6b or Ptgr3 or Adh5 or Adh7.
- H2O + NAD+ + (R)-Lactaldehyde → 2 H+ + NADH + (R)-Lactate in the cytoplasm. Lactaldehyde dehydrogenase (EC 1.2.1.23, 1.2.1.3), encoded by Aldh3a1 or Aldh9a1 or Aldh1a2 or Aldh3a2 or Aldh3b3 or Aldh3b2 or Aldh3b1 or Aldh1a1 or Aldh7a1 or Aldh1a3. KEGG R01735; MetaNetX MNXR101019.
- H+ + NADPH + (R)-Lactaldehyde → NADP+ + (R)-Propane-1,2-Diol in the cytoplasm. Propane-1,2-diol:NADP+ 1-oxidoreductase (EC 1.1.1), encoded by Akr7a5 or Akr1b1 or Akr1a1. MetaNetX MNXR103108.
- NAD+ + (R)-Propane-1,2-Diol → H+ + NADH + (R)-Lactaldehyde in the cytoplasm. Alcohol dehydrogenase (D-1,2-propanediol) (EC 1.1.1.77), encoded by Adh4 or Ptgr3 or Adh1 or Adh5 or Adh7 or Adh6b or Adhfe1. Rhea 23872, 23873; KEGG R03080; MetaNetX MNXR95713.
- H2O + NAD+ + (S)-Lactaldehyde → 2 H+ + NADH + (S)-Lactate in the cytoplasm. Lactaldehyde dehydrogenase (EC 1.2.1.22), encoded by Aldh3a1 or Aldh9a1 or Aldh1a2 or Aldh3a2 or Aldh3b3 or Aldh3b2 or Aldh3b1 or Aldh1a1 or Aldh7a1 or Aldh1a3. Rhea 14277, 14278; KEGG R01446; MetaNetX MNXR101018.
- 2 Ferricytochrome C [mitochondrion] + (S)-Lactate [cytoplasm] → 2 H+ [cytoplasm] + Pyruvate [cytoplasm] + 2 Ferrocytochrome C [mitochondrion]. L-Lactate dehydrogenase, cytosolic/mitochondrial, encoded by Cyb5d1. MetaNetX MNXR138562.

Genes: Adh4, Ptgr3, Adh1, Adh5, Adh7, Adh6b, Adhfe1, Akr1a1, Akr7a5, Akr1b1, Hagh, Aldh3a1, Aldh9a1, Aldh1a2, Aldh3a2, Aldh3b3, Aldh3b2, Aldh3b1, Aldh1a1, Aldh7a1, Aldh1a3, Aldh6a1, Aldh5a1, Aldh4a1, Aldh18a1, Aldh2, Aldh1b1, Ldha, Ldhb, Ldhd, Cyb5d1, Me2, Me1, Me3, Pcx, Haghl, Glo1, Grhpr